A KEGG organism pathway
Organism: Corynebacterium diphtheriae HC04 (Prokaryotes > Bacteria > Actinomycetota > Corynebacterium)
The steps and any description are KEGG's general ones. This genome's genes are matched to them by orthology.

[Reaction sequence 1 (genes listed for only part of it)]
(1) Chorismate <=> Isochorismate (R01717, EC 5.4.4.2). Catalysed by isochorismate synthase: menF (CDHC04_1031).
(2) Isochorismate => 2-Succinyl-5-enolpyruvyl-6-hydroxy-3-cyclohexene-1-carboxylate. Isochorismate + 2-Oxoglutarate <=> 2-Succinyl-5-enolpyruvyl-6-hydroxy-3-cyclohexene-1-carboxylate + CO2 (R08165, EC 2.2.1.9). Catalysed by 2-succinyl-5-enolpyruvyl-6-hydroxy-3-cyclohexene-1-carboxylate synthase: menD (CDHC04_0333).
(3) 2-Succinyl-5-enolpyruvyl-6-hydroxy-3-cyclohexene-1-carboxylate => (1R,6R)-6-Hydroxy-2-succinylcyclohexa-2,4-diene-1-carboxylate. Reaction R08166. No gene is listed for this step.
(4) (1R,6R)-6-Hydroxy-2-succinylcyclohexa-2,4-diene-1-carboxylate => 2-Succinylbenzoate. 2-Succinylbenzoate + H2O <=> (1R,6R)-6-Hydroxy-2-succinylcyclohexa-2,4-diene-1-carboxylate (R04031, EC 4.2.1.113). Catalysed by o-succinylbenzoate synthase: menC (CDHC04_0332).
(5) 2-Succinylbenzoate => 2-Succinylbenzoyl-CoA. ATP + 2-Succinylbenzoate + CoA <=> AMP + Diphosphate + 2-Succinylbenzoyl-CoA (R04030, EC 6.2.1.26). Catalysed by o-succinylbenzoate---CoA ligase: menE (CDHC04_0330).
(6) 2-Succinylbenzoyl-CoA <=> 1,4-Dihydroxy-2-naphthoyl-CoA. 2-Succinylbenzoyl-CoA <=> 1,4-Dihydroxy-2-naphthoyl-CoA + H2O (R07263, EC 4.1.3.36). Catalysed by naphthoate synthase: menB (CDHC04_0331).
(7) 1,4-Dihydroxy-2-naphthoyl-CoA => 1,4-Dihydroxy-2-naphthoate. 1,4-Dihydroxy-2-naphthoyl-CoA + H2O <=> 1,4-Dihydroxy-2-naphthoate + CoA (R07262, EC 3.1.2.28). Catalysed by 1,4-dihydroxy-2-naphthoyl-CoA hydrolase: CDHC04_1127.
(8) 1,4-Dihydroxy-2-naphthoate + all-trans-Polyprenyl diphosphate => Demethylmenaquinol. all-trans-Polyprenyl diphosphate + 1,4-Dihydroxy-2-naphthoate <=> Demethylmenaquinol + Diphosphate + CO2 (R10757, EC 2.5.1.74). Catalysed by 1,4-dihydroxy-2-naphthoate polyprenyltransferase: menA (CDHC04_0328).
(9) Demethylmenaquinol => Menaquinol. Demethylmenaquinol + S-Adenosyl-L-methionine <=> Menaquinol + S-Adenosyl-L-homocysteine (R09736, EC 2.1.1.163). Catalysed by demethylmenaquinone methyltransferase / 2-methoxy-6-polyprenyl-1,4-benzoquinol methylase: ubiE (CDHC04_0336).

[Further reactions]
  2-Methoxy-6-all-trans-polyprenyl-1,4-benzoquinol => 5-Methoxy-2-methyl-3-(all-trans-polyprenyl)benzene-1,4-diol. S-Adenosyl-L-methionine + 2-Methoxy-6-all-trans-polyprenyl-1,4-benzoquinol <=> S-Adenosyl-L-homocysteine + 5-Methoxy-2-methyl-3-(all-trans-polyprenyl)benzene-1,4-diol (R09737, EC 2.1.1.201). Catalysed by demethylmenaquinone methyltransferase / 2-methoxy-6-polyprenyl-1,4-benzoquinol methylase: ubiE.
  2-Polyprenyl-6-methoxy-1,4-benzoquinone + S-Adenosyl-L-methionine <=> 2-Polyprenyl-3-methyl-6-methoxy-1,4-benzoquinone + S-Adenosyl-L-homocysteine (R08774). Catalysed by demethylmenaquinone methyltransferase / 2-methoxy-6-polyprenyl-1,4-benzoquinol methylase: ubiE.

[Compounds on the reference map, across all species]
L-Tyrosine; 4-Hydroxybenzoate; p-Coumaroyl-CoA; Chorismate; Geranyl diphosphate; Geranylgeranyl diphosphate; Ubiquinol; trans-Cinnamate; Homogentisate; 4-Coumarate; Menaquinone; Isochorismate; 3-(4-Hydroxyphenyl)pyruvate; Phylloquinone; alpha-Tocopherol; gamma-Tocopherol; 2-Succinylbenzoate; 4-Hydroxybenzoyl-CoA; 2-Succinylbenzoyl-CoA; Phylloquinol; 1,4-Dihydroxy-2-naphthoate; (R)-3-(4-Hydroxyphenyl)lactate; 4-(beta-D-Glucosyloxy)benzoate; all-trans-Nonaprenyl diphosphate; Phytyl diphosphate; 2-Polyprenylphenol; (1R,6R)-6-Hydroxy-2-succinylcyclohexa-2,4-diene-1-carboxylate; Menaquinol; all-trans-Polyprenyl diphosphate; 4-Hydroxy-3-polyprenylbenzoate; Vitamin K1 epoxide; Spirodilactone; Geranylhydroquinone; 2-Phytyl-1,4-naphthoquinone; delta-Tocopherol; beta-Tocopherol; alpha-Tocotrienol; beta-Tocotrienol; gamma-Tocotrienol; delta-Tocotrienol; 1,4-Dihydroxy-2-naphthoyl-CoA; 2-Methyl-6-phytylquinol; 2,3-Dimethyl-5-phytylquinol; 2-Succinyl-5-enolpyruvyl-6-hydroxy-3-cyclohexene-1-carboxylate; Plastoquinol-9; Futalosine; Dehypoxanthine futalosine; Cyclic dehypoxanthine futalosine; 1,4-Dihydroxy-6-naphthoate; Shikonin; 2-Polyprenyl-6-hydroxyphenol; 2-Polyprenyl-6-methoxyphenol; 3,4-Dihydroxy-5-polyprenylbenzoate; 3-Methoxy-4-hydroxy-5-polyprenylbenzoate; 2-Methyl-6-solanyl-1,4-benzoquinol; Geranyl-hydroxybenzoate; 3''-Hydroxy-geranylhydroquinone; Deoxyshikonin; Dihydroechinofuran; Dihydroshikonofuran; Demethylmenaquinol; 2-Methoxy-6-all-trans-polyprenyl-1,4-benzoquinol; 5-Methoxy-2-methyl-3-(all-trans-polyprenyl)benzene-1,4-diol; 2,3-Epoxymenaquinone; 6-Geranylgeranyl-2-methylbenzene-1,4-diol; 6-Geranylgeranyl-2,3-dimethylbenzene-1,4-diol; 3-[(1-Carboxyvinyl)oxy]benzoate; 6-Amino-6-deoxyfutalosine; Demethylphylloquinol; 3-Demethylubiquinol; 2-Carboxy-1,4-naphthoquinone

This pathway is Ubiquinone and other terpenoid-quinone biosynthesis - Corynebacterium diphtheriae HC04.
KEGG pathway cda00130
Class: Metabolism > Metabolism of cofactors and vitamins

Ubiquinone (UQ), also called coenzyme Q, and plastoquinone (PQ) are electron carriers in oxidative phosphorylation and photosynthesis, respectively. The quinoid nucleus of ubiquinone is derived from the shikimate pathway; 4-hydroxybenzoate is directly formed from chorismate in bacteria, while it can be formed from either chorismate or tyrosine in yeast. The following biosynthesis of terpenoid moiety involves reactions of prenylation, decarboxylation, and three hydroxylations alternating with three methylations. The order of these reactions are somewhat different between bacteria and yeast. Phylloquinone (vitamin K1), menaquinone (vitamin K2), and tocopherol (vitamin E) are fat-soluble vitamins. Phylloquinone is a compound present in all photosynthetic plants serving as a cofactor for photosystem I-mediated electron transport. Menaquinone is an obligatory component of the electron-transfer pathway in bacteria.

[Related pathways]
  Oxidative phosphorylation; Phenylalanine, tyrosine and tryptophan biosynthesis; Terpenoid backbone biosynthesis
